Pathway: Fluorobenzoate degradation - Shewanella baltica OS223
KEGG pathway sbp00364
Organism: Shewanella baltica OS223 (Prokaryotes > Bacteria > other Gammaproteobacteria > Shewanella)
Derived from the reference map by orthology, which does not show that the pathway is active here.
Class: Metabolism > Xenobiotics biodegradation and metabolism

Reactions
* 5-Fluoromuconolactone => 2-Maleylacetate. 5-Fluoromuconolactone + H2O <=> 2-Maleylacetate + Hydrofluoric acid (R08120, EC 3.1.1.45). Catalysed by carboxymethylenebutenolidase: Sbal223_3435, Sbal223_0985.
* 4-Fluoromuconolactone => 2-Maleylacetate. 4-Fluoromuconolactone + H2O <=> 2-Maleylacetate + Hydrofluoric acid (R08121, EC 3.1.1.45). Catalysed by carboxymethylenebutenolidase: Sbal223_3435, Sbal223_0985.
